Cardiolipin Biosynthesis CL(i-12:0/i-17:0/a-21:0/i-13:0) (SMP0052757, PW053665)

Organism: Homo sapiens
Category: Disease

Steps
1. NADH + Dihydroxyacetone phosphate + Hydrogen Ion => NAD + Glycerol 3-phosphate; catalysed by Glycerol-3-phosphate dehydrogenase [NAD(+)], cytoplasmic (GPD1)
2. Isododecanoyl-CoA + Glycerol 3-phosphate => Coenzyme A + LPA(i-12:0/0:0); catalysed by Glycerol-3-phosphate acyltransferase 1, mitochondrial (GPAM)
3. LPA(i-12:0/0:0) + Isoheptadecanoyl-CoA => Coenzyme A + PA(i-12:0/i-17:0); catalysed by 1-acyl-sn-glycerol-3-phosphate acyltransferase epsilon (AGPAT5)
4. Cytidine triphosphate + PA(i-12:0/i-17:0) => CDP-DG(i-12:0/i-17:0) + Pyrophosphate; catalysed by Phosphatidate cytidylyltransferase 2 (CDS2); EC 2.7.7.41
5. CDP-DG(i-12:0/i-17:0) + Glycerol 3-phosphate => Cytidine monophosphate + PGP(i-12:0/i-17:0); catalysed by CDP-diacylglycerol--glycerol-3-phosphate 3-phosphatidyltransferase, mitochondrial (PGS1); EC 2.7.8.5
6. PGP(i-12:0/i-17:0) + Water => PG(i-12:0/i-17:0) + Phosphate; catalysed by Phosphatidylglycerophosphatase and protein-tyrosine phosphatase 1 (PTPMT1)
7. CDP-DG(a-21:0/i-13:0) + PG(i-12:0/i-17:0) => Cytidine monophosphate + CL(i-12:0/i-17:0/a-21:0/i-13:0); catalysed by Cardiolipin synthase (CRLS1)

Linked pathways
Glycolysis via Dihydroxyacetone phosphate

Proteins
Phosphatidate cytidylyltransferase 2 (CDS2, O95674); Cardiolipin synthase (CRLS1, Q9UJA2); CDP-diacylglycerol--glycerol-3-phosphate 3-phosphatidyltransferase, mitochondrial (PGS1, Q32NB8); Glycerol-3-phosphate acyltransferase 1, mitochondrial (GPAM, Q9HCL2); Glycerol-3-phosphate dehydrogenase [NAD(+)], cytoplasmic (GPD1, P21695); Phosphatidylglycerophosphatase and protein-tyrosine phosphatase 1 (PTPMT1, Q8WUK0); 1-acyl-sn-glycerol-3-phosphate acyltransferase epsilon (AGPAT5, Q9NUQ2)

Metabolites
CDP-DG(a-21:0/i-13:0); CDP-DG(i-12:0/i-17:0); CL(i-12:0/i-17:0/a-21:0/i-13:0); Coenzyme A; Cytidine monophosphate; Cytidine triphosphate; Dihydroxyacetone phosphate; Glycerol 3-phosphate; Hydrogen Ion; Isododecanoyl-CoA; Isoheptadecanoyl-CoA; LPA(i-12:0/0:0); NAD; NADH; PA(i-12:0/i-17:0); PG(i-12:0/i-17:0); PGP(i-12:0/i-17:0); Phosphate; Pyrophosphate; Water

Description
Cardiolipin (CL) is an important component of the inner mitochondrial membrane where it constitutes about 20% of the total lipid composition. It is essential for the optimal function of numerous enzymes that are involved in mitochondrial energy metabolism. (Wikipedia) Cardiolipin biosynthesis occurs mainly in the mitochondria, but there also exists an alternative synthesis route for CDP-diacylglycerol that takes place in the endoplasmic reticulum. This second route may supplement this pathway. All membrane-localized enzymes are coloured dark green in the image. First, dihydroxyacetone phosphate (or glycerone phosphate) from glycolysis is used by the cytosolic enzyme glycerol-3-phosphate dehydrogenase [NAD(+)] to synthesize sn-glycerol 3-phosphate. Second, the mitochondrial outer membrane enzyme glycerol-3-phosphate acyltransferase esterifies an acyl-group to the sn-1 position of sn-glycerol 3-phosphate to form 1-acyl-sn-glycerol 3-phosphate (lysophosphatidic acid or LPA). Third, the enzyme 1-acyl-sn-glycerol-3-phosphate acyltransferase converts LPA into phosphatidic acid (PA or 1,2-diacyl-sn-glycerol 3-phosphate) by esterifying an acyl-group to the sn-2 position of the glycerol backbone. PA is then transferred to the inner mitochondrial membrane to continue cardiolipin synthesis. Fourth, magnesium-dependent phosphatidate cytidylyltransferase catalyzes the conversion of PA into CDP-diacylglycerol. Fifth, CDP-diacylglycerol--glycerol-3-phosphate 3-phosphatidyltransferase synthesizes phosphatidylglycerophosphate (PGP). Sixth, phosphatidylglycerophosphatase and protein-tyrosine phosphatase dephosphorylates PGP to form phosphatidylglycerol (PG). Last, cardiolipin synthase catalyzes the synthesis of cardiolipin by transferring a phosphatidyl group from a second CDP-diacylglycerol to PG. It requires a divalent metal cation cofactor. Newly synthesized cardiolipins undergo remodeling, a process carried out by the enzyme tafazzin. A mutated tafazzin gene disrupts this post-synthetic remodeling and causes Barth syndrome (BTHS), an X-linked human disease (PMID: 16973164). BTHS patients seem to lack acyl specificity and consequently, many potential cardiolipin species can exist (PMID: 16226238).

References
PMID 16678169, PMID 21173190, PMID 22409430, PMID 18238778, PMID 16460752, PMID 24549054, PMID 7772607, PMID 14702039, PMID 17974005